Path2Models BMID000000142637: Arachidonic acid metabolism
Organism: Streptomyces sp. PAMC26508
3 reactions and 3 genes.
The model assigns no subsystems; reactions are grouped by the KEGG pathway of their KEGG reaction, so a group may be only a fragment of its pathway. Arrows are two-way because the pipeline did not curate directions.

- 15(S)-HPETE(1-) + 2 glutathione ⇌ glutathione disulfide(2-) + H2O + 15(S)-HETE(1-) in the intracellular. Glutathione: 15-HPETE oxidoreductase (EC 1.11.1.9), encoded by F750_0970. KEGG R07035.
- 2 glutathione + 5(S)-HPTE ⇌ glutathione disulfide(2-) + H2O + 5-hydroxy-6E,8Z,11Z,14Z-icosatetraenoate in the intracellular. Glutathione: 5-HPETE oxidoreductase (EC 1.11.1.9), encoded by F750_0970. KEGG R07034.
- H(+) + an L-amino acid + leukotriene C4 ⇌ 5-L-glutamyl amino acid + leukotriene D4 in the intracellular. (5-Glutamyl)-peptide:amino-acid 5-glutamyltransferase (EC 2.3.2.2), encoded by F750_5878 or F750_5909. KEGG R03867.

Genes: F750_0970, F750_5878, F750_5909